AGORA2 Escherichia coli DEC13C: Benzoate degradation
Organism: Escherichia coli DEC13C
3 reactions and 2 genes.

- CoA + 3-Oxoadipyl-CoA → Acetyl-CoA + Succinyl-CoA in the cytosol. 3-oxoadipyl-CoA thiolase (EC 2.3.1.174), no gene assigned.
- cis-1,2-dihydroxycyclohexa-3,5-diene-1-carboxylate + NAD+ → Catechol + CO2 + H+ + NADH in the cytosol. 1,2-dihydrodihydroxybenzoate dehydrogenase (EC 1.3.1.25), encoded by WP_000347652.1.
- Benzoylformate + H+ ⇌ Benzaldehyde + CO2 in the cytosol. benzoylformate carboxy-lyase, encoded by BC76_RS13935.